Cardiolipin Biosynthesis CL(a-13:0/i-21:0/a-13:0/i-24:0) (SMP0048190, PW049096)

Organism: Homo sapiens
Category: Disease

Summary
Cardiolipin (CL) is an important component of the inner mitochondrial membrane where it constitutes about 20% of the total lipid composition. It is essential for the optimal function of numerous enzymes that are involved in mitochondrial energy metabolism. (Wikipedia) Cardiolipin biosynthesis occurs mainly in the mitochondria, but there also exists an alternative synthesis route for CDP-diacylglycerol that takes place in the endoplasmic reticulum. This second route may supplement this pathway. All membrane-localized enzymes are coloured dark green in the image. First, dihydroxyacetone phosphate (or glycerone phosphate) from glycolysis is used by the cytosolic enzyme glycerol-3-phosphate dehydrogenase [NAD(+)] to synthesize sn-glycerol 3-phosphate. Second, the mitochondrial outer membrane enzyme glycerol-3-phosphate acyltransferase esterifies an acyl-group to the sn-1 position of sn-glycerol 3-phosphate to form 1-acyl-sn-glycerol 3-phosphate (lysophosphatidic acid or LPA). Third, the enzyme 1-acyl-sn-glycerol-3-phosphate acyltransferase converts LPA into phosphatidic acid (PA or 1,2-diacyl-sn-glycerol 3-phosphate) by esterifying an acyl-group to the sn-2 position of the glycerol backbone. PA is then transferred to the inner mitochondrial membrane to continue cardiolipin synthesis. Fourth, magnesium-dependent phosphatidate cytidylyltransferase catalyzes the conversion of PA into CDP-diacylglycerol. Fifth, CDP-diacylglycerol--glycerol-3-phosphate 3-phosphatidyltransferase synthesizes phosphatidylglycerophosphate (PGP). Sixth, phosphatidylglycerophosphatase and protein-tyrosine phosphatase dephosphorylates PGP to form phosphatidylglycerol (PG). Last, cardiolipin synthase catalyzes the synthesis of cardiolipin by transferring a phosphatidyl group from a second CDP-diacylglycerol to PG. It requires a divalent metal cation cofactor. Newly synthesized cardiolipins undergo remodeling, a process carried out by the enzyme tafazzin. A mutated tafazzin gene disrupts this post-synthetic remodeling and causes Barth syndrome (BTHS), an X-linked human disease (PMID: 16973164). BTHS patients seem to lack acyl specificity and consequently, many potential cardiolipin species can exist (PMID: 16226238).

Reactions and transport
1. NADH + Dihydroxyacetone phosphate + Hydrogen Ion => NAD + Glycerol 3-phosphate; catalysed by Glycerol-3-phosphate dehydrogenase [NAD(+)], cytoplasmic (GPD1)
2. Anteisotridecanoyl-CoA + Glycerol 3-phosphate => Coenzyme A + LPA(a-13:0/0:0); catalysed by Glycerol-3-phosphate acyltransferase 1, mitochondrial (GPAM)
3. Isoheneicosanoyl-CoA + LPA(a-13:0/0:0) => Coenzyme A + PA(a-13:0/i-21:0); catalysed by 1-acyl-sn-glycerol-3-phosphate acyltransferase epsilon (AGPAT5)
4. Cytidine triphosphate + PA(a-13:0/i-21:0) => CDP-DG(a-13:0/i-21:0) + Pyrophosphate; catalysed by Phosphatidate cytidylyltransferase 2 (CDS2); EC 2.7.7.41
5. CDP-DG(a-13:0/i-21:0) + Glycerol 3-phosphate => Cytidine monophosphate + PGP(a-13:0/i-21:0); catalysed by CDP-diacylglycerol--glycerol-3-phosphate 3-phosphatidyltransferase, mitochondrial (PGS1); EC 2.7.8.5
6. PGP(a-13:0/i-21:0) + Water => PG(a-13:0/i-21:0) + Phosphate; catalysed by Phosphatidylglycerophosphatase and protein-tyrosine phosphatase 1 (PTPMT1)
7. PG(a-13:0/i-21:0) + CDP-DG(a-13:0/i-24:0) => Cytidine monophosphate + CL(a-13:0/i-21:0/a-13:0/i-24:0); catalysed by Cardiolipin synthase (CRLS1)

Linked pathways
Glycolysis via Dihydroxyacetone phosphate

Proteins
Phosphatidate cytidylyltransferase 2 (CDS2, O95674); Cardiolipin synthase (CRLS1, Q9UJA2); CDP-diacylglycerol--glycerol-3-phosphate 3-phosphatidyltransferase, mitochondrial (PGS1, Q32NB8); Glycerol-3-phosphate acyltransferase 1, mitochondrial (GPAM, Q9HCL2); Glycerol-3-phosphate dehydrogenase [NAD(+)], cytoplasmic (GPD1, P21695); Phosphatidylglycerophosphatase and protein-tyrosine phosphatase 1 (PTPMT1, Q8WUK0); 1-acyl-sn-glycerol-3-phosphate acyltransferase epsilon (AGPAT5, Q9NUQ2)

Metabolites
Anteisotridecanoyl-CoA; CDP-DG(a-13:0/i-21:0); CDP-DG(a-13:0/i-24:0); CL(a-13:0/i-21:0/a-13:0/i-24:0); Coenzyme A; Cytidine monophosphate; Cytidine triphosphate; Dihydroxyacetone phosphate; Glycerol 3-phosphate; Hydrogen Ion; Isoheneicosanoyl-CoA; LPA(a-13:0/0:0); NAD; NADH; PA(a-13:0/i-21:0); PG(a-13:0/i-21:0); PGP(a-13:0/i-21:0); Phosphate; Pyrophosphate; Water

References
PMID 16678169, PMID 21173190, PMID 22409430, PMID 18238778, PMID 16460752, PMID 24549054, PMID 7772607, PMID 14702039, PMID 17974005